SRR9274845.asm1 (Gibbons-Lab/2021_microbiome_course_data): Reactions with no subsystem
Organism: an organism or community that the file does not name
47 reactions and 34 genes.

1. Aryl alcohol dehydrogenase
   Nicotinamide adenine dinucleotide - reduced + Phenylacetaldehyde <-> Nicotinamide adenine dinucleotide + Phenylethyl alcohol  (cytosol)
   Genes: k141_70_12

2. Phosphoadenylyl selenate reductase  thioredoxin
   3'-Phosphoadenylylselenate + Reduced thioredoxin -> 2 H+ + Adenosine 3',5'-bisphosphate + Selenite + Oxidized thioredoxin  (cytosol)
   Genes: k141_112_116 or k141_77_29 or k141_80_88

3. Phosphomethylpyrimidine synthase
   5-amino-1-(5-phospho-D-ribosyl)imidazole + S-Adenosyl-L-methionine -> 4-Amino-2-methyl-5-phosphomethylpyrimidine + Carbon monoxide + 5'-Deoxyadenosine + Formate + H+ + L-Methionine  (cytosol)
   Genes: k141_90_25

4. 4-amino-5-hydroxymethyl-2-methylpyrimidine 5-phosphotransferase (ATP)
   4-Amino-2-methyl-5-phosphomethylpyrimidine + ATP -> 2-Methyl-4-amino-5-hydroxymethylpyrimidine diphosphate + ADP + H+  (cytosol)

5. Biomass reaction
   0.000223 10-Formyltetrahydrofolate + 0.513689 L-Alanine + 0.000223 S-Adenosyl-L-methionine + 0.295792 L-Arginine + 0.241055 L-Asparagine + 0.241055 L-Aspartate + 54.1248 ATP + 0.005205 Calcium + 0.005205 Chloride + 0.000576 Coenzyme A + 0.0001 Co2+ + 0.133508 CTP + 0.000709 Copper + 0.09158 L-Cysteine + 0.026166 DATP + 0.027017 DCTP + 0.027017 DGTP + 0.026166 DTTP + 0.000223 Flavin adenine dinucleotide oxidized + 0.006715 Fe2+ + 0.007808 Iron (Fe3+) + 0.26316 L-Glutamine + 0.26316 L-Glutamate + 0.612638 Glycine + 0.215096 GTP + 48.6015 H2O + 0.094738 L-Histidine + 0.290529 L-Isoleucine + 0.195193 Potassium + 0.450531 L-Leucine + 0.343161 L-Lysine + 0.153686 L-Methionine + 0.008675 Magnesium + 0.000223 5,10-Methylenetetrahydrofolate + 0.000691 Manganese + 0.0001 Menaquinol 8 + 0.001831 Nicotinamide adenine dinucleotide + 0.000447 Nicotinamide adenine dinucleotide phosphate + 0.185265 L-Phenylalanine + 0.221055 L-Proline + 0.000223 Pyridoxal 5'-phosphate + 0.000223 Riboflavin C17H20N4O6 + 0.215792 L-Serine + 0.004338 Sulfate + 0.000223 5,6,7,8-Tetrahydrofolate + 0.000223 Thiamine diphosphate + 0.253687 L-Threonine + 0.056843 L-Tryptophan + 0.137896 L-Tyrosine + 0.1 Undecaprenyl-diphospho-N-acetylmuramoyl-(N-acetylglucosamine)-L-ala-D-glu-meso-2,6-diaminopimeloyl-D-ala-D-ala + 0.144104 UTP + 0.423162 L-Valine + 0.000341 Zinc -> 53.95 ADP + 53.95 H+ + 53.9457 Phosphate + 0.773903 Diphosphate  (cytosol)

6. Alcohol dehydrogenase  forward rxn  ethanol   acetaldehyde
   Ethanol + Pyrroloquinoline-quinone -> Acetaldehyde + Reduced pyrroloquinoline-quinone  (periplasm)
   Genes: k141_123_45

7. Anthranilate synthase (NH3)
   Chorismate + Ammonia -> Anthranilate + H2O + Pyruvate  (cytosol)
   Genes: k141_10_32 and k141_10_33

8. Pyruvate acetaldehydetransferase (decarboxylating)
   2 H+ + Pyruvate + Thiamine diphosphate -> 2-(alpha-Hydroxyethyl)thiamine diphosphate + CO2  (cytosol)
   Genes: k141_136_94

9. 2-aceto-2-hydroxybutanoate synthase
   2-(alpha-Hydroxyethyl)thiamine diphosphate + 2-Oxobutanoate -> (S)-2-Aceto-2-hydroxybutanoate + H+ + Thiamine diphosphate  (cytosol)
   Genes: k141_136_94

10. Acetolactate synthase
   2-(alpha-Hydroxyethyl)thiamine diphosphate + Pyruvate -> (S)-2-Acetolactate + H+ + Thiamine diphosphate  (cytosol)
   Genes: k141_136_94

11. L-alanine dehydrogenase
   2 H+ + Nicotinamide adenine dinucleotide - reduced + Ammonia + Pyruvate -> L-Alanine + H2O + Nicotinamide adenine dinucleotide  (cytosol)
   Genes: k141_74_34

12. L-aspartate oxidase (deaminating; oxaloacetate)
   L-Aspartate + H2O + O2 -> Hydrogen peroxide + H+ + Ammonia + Oxaloacetate  (cytosol)
   Genes: k141_4_232

13. CTP synthase (NH3)
   ATP + Ammonia + UTP -> ADP + CTP + H+ + Phosphate  (cytosol)
   Genes: k141_63_4

14. Diaminohydroxyphosphoribosylaminopyrimidine deaminase
   2 5 Diamino 6 hydroxy 4 5 phosphoribosylamino pyrimidine + H2O -> 5-Amino-6-(5'-phosphoribosylamino)uracil + Ammonia  (cytosol)
   Genes: k141_4_12

15. FGFT
   N2-Formyl-N1-(5-phospho-D-ribosyl)glycinamide + 2 H+ + 5,6,7,8-Tetrahydrofolate -> N1-(5-Phospho-D-ribosyl)glycinamide + H2O + 5,10-Methenyltetrahydrofolate  (cytosol)
   Genes: k141_86_43

16. Flavodoxin reductase (NADPH), EC 1.19.1.1
   Flavodoxin (oxidized) - obsolete + H+ + Nicotinamide adenine dinucleotide phosphate - reduced -> Flavodoxin (reduced) - obsolete + Nicotinamide adenine dinucleotide phosphate  (cytosol)
   Genes: k141_54_15

17. Aldose 1 epimerase
   D-Galactose <-> Alpha D galactose  (cytosol)
   Genes: k141_122_129

18. Galactokinase
   Alpha D galactose + ATP -> ADP + Alpha-D-Galactose 1-phosphate + H+  (cytosol)
   Genes: k141_122_127

19. Glutamine synthetase
   ATP + L-Glutamate + Ammonia -> ADP + L-Glutamine + Phosphate  (cytosol)
   Genes: k141_115_57 or k141_85_1

20. Glutamyl tRNA synthetase
   ATP + L-Glutamate + TRNA (Glu) -> AMP + L-Glutamyl-tRNA(Glu) + Diphosphate  (cytosol)
   Genes: k141_81_11

21. Glutaredoxin reductase, EC 1.8.4.2
   Glutaredoxin (oxidized) + 2 Reduced glutathione -> Glutaredoxin (reduced) + Oxidized glutathione  (cytosol)

22. Histidinol dehydrogenase
   L-Histidinol + Nicotinamide adenine dinucleotide -> 2 H+ + L-Histidinal + Nicotinamide adenine dinucleotide - reduced  (cytosol)
   Genes: k141_77_22

23. Histidinal dehydrogenase
   H2O + L-Histidinal + Nicotinamide adenine dinucleotide -> H+ + L-Histidine + Nicotinamide adenine dinucleotide - reduced  (cytosol)
   Genes: k141_77_22

24. 2C-methyl-D-erythritol 2,4 cyclodiphosphate dehydratase (FRDX)
   2-C-methyl-D-erythritol 2,4-cyclodiphosphate + 2 Reduced ferredoxin + H+ -> 2 Oxidized ferredoxin + 1-hydroxy-2-methyl-2-(E)-butenyl 4-diphosphate + H2O  (cytosol)
   Genes: k141_82_53

25. NADH peroxidase, EC 1.11.1.1
   Hydrogen peroxide + H+ + Nicotinamide adenine dinucleotide - reduced -> 2 H2O + Nicotinamide adenine dinucleotide  (cytosol)
   Genes: k141_77_164 or (k141_102_63 and k141_102_64)

26. NADH oxidase, EC 1.6.3.1, 1.6.3.3
   H+ + Nicotinamide adenine dinucleotide - reduced + O2 -> Hydrogen peroxide + Nicotinamide adenine dinucleotide  (cytosol)
   Genes: k141_77_164

27. Naphthoate synthase a
   H+ + O-Succinylbenzoyl-CoA -> 1,4-Dihydroxy-2-naphthoyl-CoA + H2O  (cytosol)
   Genes: k141_77_159

28. Naphthoate synthase b
   1,4-Dihydroxy-2-naphthoyl-CoA + H2O -> Coenzyme A + 1,4-Dihydroxy-2-naphthoate + H+  (cytosol)

29. 1 4 dihydroxy 2 naphthoate octaprenyltransferase
   1,4-Dihydroxy-2-naphthoate + Nicotinamide adenine dinucleotide + All-trans-Octaprenyl diphosphate -> 2-Demethylmenaquinone 8 + CO2 + Nicotinamide adenine dinucleotide - reduced + Diphosphate  (cytosol)

30. Pyrodoxine-5-phosphate synthase a
   Nicotinamide adenine dinucleotide + O-Phospho-4-hydroxy-L-threonine -> 2-Amino-3-oxo-4-phosphonooxybutyrate + H+ + Nicotinamide adenine dinucleotide - reduced  (cytosol)
   Genes: k141_135_16

31. Pyrodoxine-5-phosphate synthase b
   2-Amino-3-oxo-4-phosphonooxybutyrate + H+ -> 3-Amino-2-oxopropyl phosphate + CO2  (cytosol)

32. Pyrodoxine-5-phosphate synthase c
   3-Amino-2-oxopropyl phosphate + 1-deoxy-D-xylulose 5-phosphate <-> 2 H2O + H+ + Pyridoxine 5'-phosphate + Phosphate  (cytosol)
   Genes: k141_88_20

33. Prenyl transferase
   Farnesyl diphosphate + 4 Isopentenyl diphosphate -> All-trans-Heptaprenyl diphosphate + 4 Diphosphate  (cytosol)
   Genes: k141_27_30

34. L-threonine deaminase
   L-Threonine -> 2-Oxobutanoate + H+ + Ammonia  (cytosol)
   Genes: k141_107_48

35. Tryptophan synthase
   C'-(3-Indolyl)-glycerol 3-phosphate -> Glyceraldehyde 3-phosphate + Indole  (cytosol)
   Genes: k141_10_28 and k141_10_34

36. Tryptophan synthase
   Indole + L-Serine <-> H2O + L-Tryptophan  (cytosol)
   Genes: k141_10_28 and k141_10_34

37. Aromatic amino acid aminotransferase phenylalanine
   Indolepyruvate + L-Phenylalanine <-> Phenylpyruvate + L-Tryptophan  (cytosol)
   Genes: k141_91_8

38. Aromatic amino acid aminotransferase phenylalanine
   4-Methyl-2-oxopentanoate + L-Phenylalanine <-> L-Leucine + Phenylpyruvate  (cytosol)
   Genes: k141_91_8

39. Aromatic amino acid aminotransferase tryptophan
   4-Methyl-2-oxopentanoate + L-Tryptophan <-> Indolepyruvate + L-Leucine  (cytosol)
   Genes: k141_91_8

40. Aromatic amino acid aminotransferase tryptophan
   (S)-3-Methyl-2-oxopentanoate + L-Tryptophan <-> L-Isoleucine + Indolepyruvate  (cytosol)
   Genes: k141_91_8

41. Aromatic amino acid aminotransferase phenylalanine
   (S)-3-Methyl-2-oxopentanoate + L-Phenylalanine <-> L-Isoleucine + Phenylpyruvate  (cytosol)
   Genes: k141_91_8

42. Aromatic amino acid aminotransferase tyrosine
   (S)-3-Methyl-2-oxopentanoate + L-Tyrosine <-> 3-(4-Hydroxyphenyl)pyruvate + L-Isoleucine  (cytosol)
   Genes: k141_91_8

43. Aromatic amino acid aminotransferase tyrosine
   4-Methyl-2-oxopentanoate + L-Tyrosine <-> 3-(4-Hydroxyphenyl)pyruvate + L-Leucine  (cytosol)
   Genes: k141_91_8

44. Aromatic amino acid aminotransferase tyrosine
   Phenylpyruvate + L-Tyrosine <-> 3-(4-Hydroxyphenyl)pyruvate + L-Phenylalanine  (cytosol)
   Genes: k141_91_8

45. Aromatic amino acid aminotransferase tyrosine
   Indolepyruvate + L-Tyrosine <-> 3-(4-Hydroxyphenyl)pyruvate + L-Tryptophan  (cytosol)
   Genes: k141_91_8

46. Glycine oxidoreductase (NADH)
   Glyoxylate + 2 H+ + Nicotinamide adenine dinucleotide - reduced + Ammonia -> Glycine + H2O + Nicotinamide adenine dinucleotide  (cytosol)
   Genes: k141_74_34

47. Glycine oxidase
   Glycine + H2O + O2 -> Glyoxylate + Hydrogen peroxide + H+ + Ammonia  (cytosol)
   Genes: k141_90_26